ModelinRefCondition_3mob_c (bgoli/cbmpy-dev): Lipopolysaccharide Biosynthesis / Recycling
Organism: an organism or community that the file does not name
5 reactions.
The model file names no subsystems; reactions are grouped by the subsystem or pathway that their identifiers have in BiGG, VMH, KEGG or MetaCyc, so a group may be only a fragment of its pathway.

1. UDP-N-acetylglucosamine acyltransferase (UAGAAT), EC 2.3.1.129
   (R)-3-Hydroxytetradecanoyl-[acyl-carrier protein] + UDP-N-acetyl-D-glucosamine <=> acyl carrier protein + UDP-3-O-(3-hydroxytetradecanoyl)-N-acetylglucosamine  (cytosol)

2. UDP-3-O-acetylglucosamine deacetylase (UHGADA), EC 3.5.1.108
   H2O + UDP-3-O-(3-hydroxytetradecanoyl)-N-acetylglucosamine => Acetate + UDP-3-O-(3-hydroxytetradecanoyl)-D-glucosamine  (cytosol)

3. UDP-3-O-(3-hydroxymyristoyl)glucosamine acyltransferase (U23GAAT), EC 2.3.1.191
   (R)-3-Hydroxytetradecanoyl-[acyl-carrier protein] + UDP-3-O-(3-hydroxytetradecanoyl)-D-glucosamine => H+ + acyl carrier protein + UDP-2,3-bis(3-hydroxytetradecanoyl)glucosamine  (cytosol)

4. UDP-sugar hydrolase (USHD), EC 3.6.1.54
   H2O + UDP-2,3-bis(3-hydroxytetradecanoyl)glucosamine => 2 H+ + 2,3-Bis(3-hydroxytetradecanoyl)-beta-D-glucosaminyl 1-phosphate + UMP  (cytosol)

5. Lipid A disaccaride synthase (LPADSS), EC 2.4.1.182
   2,3-Bis(3-hydroxytetradecanoyl)-beta-D-glucosaminyl 1-phosphate + UDP-2,3-bis(3-hydroxytetradecanoyl)glucosamine => H+ + UDP + Lipid A Disaccharide  (cytosol)